EMBL GEMs Desulfotomaculum guttoideum DSM 4024: Transport, Outer Membrane Porin
Organism: Desulfotomaculum guttoideum DSM 4024
84 reactions and 2 genes.
The model file names no subsystems; reactions are grouped by the subsystem or pathway that their identifiers have in BiGG, VMH, KEGG or MetaCyc, so a group may be only a fragment of its pathway.

reaction | equation | compartment | EC | gene rule | PMID
23cAMP transport via diffusion (extracellular to periplasm) | 2',3'-Cyclic AMP [extracellular space] <=> 2',3'-Cyclic AMP [periplasm] | several | - | - | -
23cCMP transport via diffusion (extracellular to periplasm) | 2',3'-Cyclic CMP [extracellular space] <=> 2',3'-Cyclic CMP [periplasm] | several | - | - | -
23cGMP transport via diffusion (extracellular to periplasm) | 2',3'-Cyclic GMP [extracellular space] <=> 2',3'-Cyclic GMP [periplasm] | several | - | - | -
23cUMP transport via diffusion (extracellular to periplasm) | 2',3'-Cyclic UMP [extracellular space] <=> 2',3'-Cyclic UMP [periplasm] | several | - | - | -
4-hydroxy-benzyl alcohol transport via diffusion (extracellular to periplasm) | 4-Hydroxy-benzyl alcohol [extracellular space] <=> 4-Hydroxy-benzyl alcohol [periplasm] | several | - | WP_092242988.1 | -
5-Dehydro-D-gluconate transport via diffusion (extracellular to periplasm) | 5-Dehydro-D-gluconate [extracellular space] <=> 5-Dehydro-D-gluconate [periplasm] | several | - | - | -
4-aminobutyrate transport via diffusion (extracellular to periplasm) | 4-Aminobutanoate [extracellular space] <=> 4-Aminobutanoate [periplasm] | several | - | - | -
N-Acetyl-D-glucosamine transport via diffusion (extracellular to periplasm) | N-Acetyl-D-glucosamine [extracellular space] <=> N-Acetyl-D-glucosamine [periplasm] | several | - | - | -
Acetate transport via diffusion (extracellular to periplasm) | Acetate [extracellular space] <=> Acetate [periplasm] | several | - | WP_092242988.1 | -
Adenine transport via diffusion (extracellular to periplasm) | Adenine [extracellular space] <=> Adenine [periplasm] | several | - | - | -
L-alanine transport via diffusion (extracellular to periplasm) | L-Alanine [extracellular space] <=> L-Alanine [periplasm] | several | - | - | -
GlcNAc-anhMurNAc transport via diffusion (extracellular to periplasm) | N-Acetyl-D-glucosamine(anhydrous)N-Acetylmuramic acid [extracellular space] <=> N-Acetyl-D-glucosamine(anhydrous)N-Acetylmuramic acid [periplasm] | several | - | - | -
L-arginine transport via diffusion (extracellular to periplasm) | L-Arginine [extracellular space] <=> L-Arginine [periplasm] | several | - | - | -
L-ascorbate transport via diffusion (extracellular to periplasm) | L-Ascorbate [extracellular space] <=> L-Ascorbate [periplasm] | several | - | - | -
Arsenite transport via diffusion (extracellular to periplasm) | Arsenite [extracellular space] <=> Arsenite [periplasm] | several | - | - | -
L-aspartate transport via diffusion (extracellular to periplasm) | L-Aspartate [extracellular space] <=> L-Aspartate [periplasm] | several | - | - | -
Butyrate transport via diffusion (extracellular to periplasm) | Butyrate (n-C4:0) [extracellular space] <=> Butyrate (n-C4:0) [periplasm] | several | - | WP_092242988.1 | -
Calcium (Ca+2) transport via diffusion (extracellular to periplasm) | Calcium [extracellular space] <=> Calcium [periplasm] | several | 3.6.3.8 | WP_092242988.1 | -
Cadmium (Cd+2) transport via diffusion (extracellular to periplasm) | Cadmium [extracellular space] <=> Cadmium [periplasm] | several | - | WP_092242988.1 | -
L-Cysteinylglycine transport via diffusion (extracellular to periplasm) | Cys-Gly [extracellular space] <=> Cys-Gly [periplasm] | several | - | - | -
Citrate transport via diffusion (extracellular to periplasm) | Citrate [extracellular space] <=> Citrate [periplasm] | several | - | - | -
Chloride (Cl-1) transport via diffusion (extracellular to periplasm) | Chloride [extracellular space] <=> Chloride [periplasm] | several | - | WP_092242988.1 | -
CO2 transport via diffusion (extracellular to periplasm) | CO2 [extracellular space] <=> CO2 [periplasm] | several | - | WP_092242988.1 | -
Cobalt (Co+2) transport via diffusion (extracellular to periplasm) | Co2+ [extracellular space] <=> Co2+ [periplasm] | several | - | WP_092242988.1 | -
Copper (Cu+2) transport via diffusion (extracellular to periplasm) | Cu2+ [extracellular space] <=> Cu2+ [periplasm] | several | - | WP_092242988.1 | -
L-cysteine transport via diffusion (extracellular to periplasm) | L-Cysteine [extracellular space] <=> L-Cysteine [periplasm] | several | - | - | -
D-arabinose transport via diffusion (extracellular to periplasm) | D Arabinose [extracellular space] <=> D Arabinose [periplasm] | several | - | WP_092240247.1 | -
Decanoate transport via diffusion (extracellular to periplasm) | Decanoate (n-C10:0) [extracellular space] <=> Decanoate (n-C10:0) [periplasm] | several | - | - | -
2-dehydro-3-deoxy-D-gluconate transport via diffusion (extracellular to periplasm) | 2-Dehydro-3-deoxy-D-gluconate [extracellular space] <=> 2-Dehydro-3-deoxy-D-gluconate [periplasm] | several | - | - | -
Ethanol transport via diffusion (extracellular to periplasm) | Ethanol [extracellular space] <=> Ethanol [periplasm] | several | - | WP_092242988.1 | -
Formaldehyde transport via diffusion (extracellular to periplasm) | Formaldehyde [extracellular space] <=> Formaldehyde [periplasm] | several | - | - | -
Iron (II) transport via diffusion (extracellular to periplasm) | Fe2+ [extracellular space] <=> Fe2+ [periplasm] | several | - | WP_092242988.1 | -
Formate transport via diffusion (extracellular to periplasm) | Formate [extracellular space] <=> Formate [periplasm] | several | - | WP_092242988.1 | -
D-fructose transport via diffusion (extracellular to periplasm) | D-Fructose [extracellular space] <=> D-Fructose [periplasm] | several | - | - | -
Glycero-3-phosphoethanolamine transport via diffusion (extracellular to periplasm) | Sn-Glycero-3-phosphoethanolamine [extracellular space] <=> Sn-Glycero-3-phosphoethanolamine [periplasm] | several | - | - | -
Glycero-3-phospho-1-inositol transport via diffusion (extracellular to periplasm) | Sn-Glycero-3-phospho-1-inositol [extracellular space] <=> Sn-Glycero-3-phospho-1-inositol [periplasm] | several | - | - | -
D-gluconate transport via diffusion (extracellular to periplasm) | D-Gluconate [extracellular space] <=> D-Gluconate [periplasm] | several | - | - | -
D-glucuronat transport via diffusion (extracellular to periplasm) | D-Glucuronate [extracellular space] <=> D-Glucuronate [periplasm] | several | - | WP_092242988.1 | -
Glycerol-2-phosphate transport via diffusion (extracellular to periplasm) | Glycerol 2-phosphate [extracellular space] <=> Glycerol 2-phosphate [periplasm] | several | - | - | -
Glycerol transport via diffusion (extracellular to periplasm) | Glycerol [extracellular space] <=> Glycerol [periplasm] | several | - | WP_092242988.1 | -
Glycine transport via diffusion (extracellular to periplasm) | Glycine [extracellular space] <=> Glycine [periplasm] | several | - | - | -
Guanosine transport via diffusion (extracellular to periplasm) | Guanosine [extracellular space] <=> Guanosine [periplasm] | several | - | - | -
H2O transport via diffusion (extracellular to periplasm) | H2O [extracellular space] <=> H2O [periplasm] | several | - | WP_092242988.1 (can also be spontaneous) | -
Hydrogen transport via diffusion (extracellular to periplasm) | H2 [extracellular space] <=> H2 [periplasm] | several | - | WP_092242988.1 | -
L-histidine transport via diffusion (extracellular to periplasm) | L-Histidine [extracellular space] <=> L-Histidine [periplasm] | several | - | - | -
Proton transport via diffusion (extracellular to periplasm) | H+ [extracellular space] <=> H+ [periplasm] | several | - | WP_092242988.1 | -
Hypoxanthine transport via diffusion (extracellular to periplasm) | Hypoxanthine [extracellular space] <=> Hypoxanthine [periplasm] | several | - | WP_092242988.1 | -
L-isoleucine transport via diffusion (extracellular to periplasm) | L-Isoleucine [extracellular space] <=> L-Isoleucine [periplasm] | several | - | WP_092242988.1 | -
Potassium transport via diffusion (extracellular to periplasm) | Potassium [extracellular space] <=> Potassium [periplasm] | several | - | WP_092242988.1 | -
L-alanyl-L-glutamate transport via diffusion (extracellular to periplasm) | L-alanine-L-glutamate [extracellular space] <=> L-alanine-L-glutamate [periplasm] | several | - | - | -
Lactose transport via diffusion (extracellular to periplasm) | Lactose [extracellular space] <=> Lactose [periplasm] | several | - | - | -
L-leucine transport via diffusion (extracellular to periplasm) | L-Leucine [extracellular space] <=> L-Leucine [periplasm] | several | - | WP_092242988.1 | -
L-lysine transport via diffusion (extracellular to periplasm) | L-Lysine [extracellular space] <=> L-Lysine [periplasm] | several | - | WP_092242988.1 | -
Melibiose transport via diffusion (extracellular to periplasm) | Melibiose [extracellular space] <=> Melibiose [periplasm] | several | - | - | -
Methanol transport via diffusion (extracellular to periplasm) | Methanol [extracellular space] <=> Methanol [periplasm] | several | - | WP_092242988.1 | -
Magnesium (Mg+2) transport via diffusion (extracellular to periplasm) | Magnesium [extracellular space] <=> Magnesium [periplasm] | several | - | WP_092242988.1 | -
Manganese (Mn+2) transport via diffusion (extracellular to periplasm) | Mn2+ [extracellular space] <=> Mn2+ [periplasm] | several | - | WP_092242988.1 | -
Molybdate transport via diffusion (extracellular to periplasm) | Molybdate [extracellular space] <=> Molybdate [periplasm] | several | - | WP_092242988.1 | -
Sodium transport via diffusion (extracellular to periplasm) | Sodium [extracellular space] <=> Sodium [periplasm] | several | - | WP_092242988.1 | -
Ammonia transport via diffusion (extracellular to periplasm) | Ammonium [extracellular space] <=> Ammonium [periplasm] | several | - | WP_092242988.1 (can also be spontaneous) | -
Nickel transport via diffusion (extracellular to periplasm) | Nickel [extracellular space] <=> Nickel [periplasm] | several | - | WP_092242988.1 | -
Nitrite transport via diffusion (extracellular to periplasm) | Nitrite [extracellular space] <=> Nitrite [periplasm] | several | - | WP_092242988.1 | -
Nitrate transport via diffusion (extracellular to periplasm) | Nitrate [extracellular space] <=> Nitrate [periplasm] | several | - | WP_092242988.1 | -
Oxygen transport via diffusion (extracellular to periplasm) | O2 [extracellular space] <=> O2 [periplasm] | several | - | - | -
Octanoate transport via diffusion (extracellular to periplasm) | Octanoate (n-C8:0) [extracellular space] <=> Octanoate (n-C8:0) [periplasm] | several | - | - | -
Phosphate transport via diffusion (extracellular to periplasm) | Phosphate [extracellular space] <=> Phosphate [periplasm] | several | - | WP_092242988.1 | -
Propionate transport via diffusion | Propionate (n-C3:0) [extracellular space] <=> Propionate (n-C3:0) [periplasm] | several | - | WP_092242988.1 | -
L-Prolinylglycine transport via diffusion (extracellular to periplasm) | L-Prolinylglycine [extracellular space] <=> L-Prolinylglycine [periplasm] | several | - | - | -
Putrescine transport via diffusion (extracellular to periplasm) | Putrescine [extracellular space] <=> Putrescine [periplasm] | several | - | - | -
Pyruvate transport via diffusion (extracellular to periplasm) | Pyruvate [extracellular space] <=> Pyruvate [periplasm] | several | - | WP_092242988.1 | -
Quinate transport via diffusion (extracellular to periplasm) | Quinate [extracellular space] <=> Quinate [periplasm] | several | - | - | -
Raffinose transport transport via diffusion extracellular to periplasm | Raffinose [extracellular space] <=> Raffinose [periplasm] | several | - | WP_092240247.1 | -
Ribose transport via diffusion (extracellular to periplasm) | D-Ribose [extracellular space] <=> D-Ribose [periplasm] | several | - | - | -
Salicin transport transport via diffusion extracellular to periplasm | Salicin [extracellular space] <=> Salicin [periplasm] | several | - | WP_092240247.1 | -
Sulfite transport via diffusion (extracellular to periplasm) | Sulfite [extracellular space] <=> Sulfite [periplasm] | several | - | WP_092242988.1 | -
Sulfate transport via diffusion (extracellular to periplasm) | Sulfate [extracellular space] <=> Sulfate [periplasm] | several | - | WP_092242988.1 | -
Succinate transport via diffusion (extracellular to periplasm) | Succinate [extracellular space] <=> Succinate [periplasm] | several | - | - | -
L-threonine transport via diffusion (extracellular to periplasm) | L-Threonine [extracellular space] <=> L-Threonine [periplasm] | several | - | - | -
Trehalose transport via diffusion (extracellular to periplasm) | Trehalose [extracellular space] <=> Trehalose [periplasm] | several | - | - | -
Thiosulfate transport via diffusion (extracellular to periplasm) | Thiosulfate [extracellular space] <=> Thiosulfate [periplasm] | several | - | WP_092242988.1 | -
Uracil transport via diffusion (extracellular to periplasm) | Uracil [extracellular space] <=> Uracil [periplasm] | several | - | - | -
L-valine transport via diffusion (extracellular to periplasm) | L-Valine [extracellular space] <=> L-Valine [periplasm] | several | - | WP_092242988.1 | -
D-xylose transport via diffusion (extracellular to periplasm) | D-Xylose [extracellular space] <=> D-Xylose [periplasm] | several | - | - | -
Zinc (Zn+2) transport via diffusion (extracellular to periplasm) | Zinc [extracellular space] <=> Zinc [periplasm] | several | - | WP_092242988.1 | -